One subsystem of AGORA2 Blautia luti DSM 14534, a genome-scale metabolic model of Blautia luti DSM 14534, version 2.01: 4 reactions and 3 genes.

1. Dimethylallyltranstransferase, EC 2.5.1.1
   Dimethylallyl diphosphate + Isopentenyl diphosphate → Geranyl diphosphate + Diphosphate  (cytosol)
   Genes: unknown genes and Blautia_luti_DSM_14534.RAST.CDS.2783 and unknown gene

2. Geranyltranstransferase, EC 2.5.1.10
   Geranyl diphosphate + Isopentenyl diphosphate → Farnesyl diphosphate + Diphosphate  (cytosol)
   Genes: unknown genes and Blautia_luti_DSM_14534.RAST.CDS.2783

3. Farnesyltranstransferase, EC 2.5.1.29
   Farnesyl diphosphate + Isopentenyl diphosphate → 2-trans,6-trans,10-trans-geranylgeranyl diphosphate(3-) + Diphosphate  (cytosol)
   Genes: Blautia_luti_DSM_14534.RAST.CDS.2935

4. Farnesyltranstransferase (Trans, Trans, Cis-Geranylgeranyl Diphosphate-Generating), EC 2.5.1.-
   Farnesyl diphosphate + Isopentenyl diphosphate → Diphosphate + trans,trans,cis-Geranylgeranyl diphosphate  (cytosol)
   Genes: Blautia_luti_DSM_14534.RAST.CDS.1702

Subsystem: Cholesterol metabolism